bg11-EX_photon_e478.046-treatment_6h_39Context_Model (extrevaro/e-merlin): Cofactor and Prosthetic Group Biosynthesis
Organism: an organism or community that the file does not name
68 reactions and 69 genes.
The model file names no subsystems; reactions are grouped by the subsystem or pathway that their identifiers have in BiGG, VMH, KEGG or MetaCyc, so a group may be only a fragment of its pathway.

reaction | equation | compartment | EC | gene rule | PMID
ASP1DC: Aspartate 1-decarboxylase | H+ + L-Aspartate → CO2 + Beta-Alanine | cytosol | 4.1.1.11, 4.1.1.15 | SGL_RS04385 or SGL_RS14880 | -
PANTS: Pantothenate synthase | ATP C10H12N5O13P3 + Beta-Alanine + (R)-Pantoate → H+ + Diphosphate + AMP C10H12N5O7P + (R)-Pantothenate | cytosol | 6.3.2.1 | SGL_RS10105 | -
PNTK: Pantothenate kinase | ATP C10H12N5O13P3 + (R)-Pantothenate → ADP C10H12N5O10P2 + H+ + D-4'-Phosphopantothenate | cytosol | 2.7.1.33 | SGL_RS09870 | -
ASPO6: L-aspartate oxidase | L-Aspartate + O2 → H+ + Hydrogen peroxide + Iminoaspartate | cytosol | 1.4.3.16 | SGL_RS17230 | -
QULNS: Quinolinate synthase | Iminoaspartate + Dihydroxyacetone phosphate → 2 H2O + Phosphate + Quinolinate | cytosol | 2.5.1.72 | SGL_RS17340 | -
NNDPR: Nicotinate-nucleotide diphosphorylase (carboxylating) | 2 H+ + 5-Phospho-alpha-D-ribose 1-diphosphate + Quinolinate → CO2 + Diphosphate + Nicotinate D-ribonucleotide | cytosol | 2.4.2.19 | SGL_RS11305 | -
ACBIPGT: Adenosyl cobinamide phosphate guanyltransferase | H+ + Adenosyl cobinamide phosphate + GTP C10H12N5O14P3 → Adenosine-GDP-cobinamide + Diphosphate | cytosol | 2.7.7.62 | SGL_RS13535 | -
ADOCBLS: Adenosylcobalamin 5'-phosphate synthase | Adenosine-GDP-cobinamide + N1-(alpha-D-ribosyl)-5,6-dimethylbenzimidazole → GMP C10H12N5O8P + H+ + Adenosylcobalamin | cytosol | 2.7.8.26 | SGL_RS14280 | -
DBTS: Dethiobiotin synthase | ATP C10H12N5O13P3 + CO2 + 7,8-Diaminononanoate ⇌ ADP C10H12N5O10P2 + 3 H+ + Phosphate + Dethiobiotin | cytosol | 6.3.3.3 | SGL_RS15560 | -
BTS4: Biotin synthase | S-Adenosyl-L-methionine + Dethiobiotin + Sulfur → H+ + Biotin + 5'-Deoxyadenosine + L-Methionine | cytosol | 2.8.1.6 | SGL_RS07055 | -
ADCYRS: Adenosylcobyric acid synthase (glutamine-hydrolysing) | 4 H2O + 4 ATP C10H12N5O13P3 + Adenosyl cobyrinate diamide + 4 L-Glutamine → 4 ADP C10H12N5O10P2 + 4 H+ + 4 Phosphate + 4 L-Glutamate + Adenosyl-cobyric acid | cytosol | 6.3.5.10 | SGL_RS15620 | -
GLUCYS: Gamma-glutamylcysteine synthetase | ATP C10H12N5O13P3 + L-Glutamate + L-Cysteine → ADP C10H12N5O10P2 + H+ + Phosphate + Gamma-L-Glutamyl-L-cysteine | cytosol | 6.3.2.2 | SGL_RS12490 | -
GTHS: Glutathione synthetase | ATP C10H12N5O13P3 + Glycine + Gamma-L-Glutamyl-L-cysteine → ADP C10H12N5O10P2 + H+ + Phosphate + Reduced glutathione | cytosol | 6.3.2.3 | SGL_RS06800 | -
GLUTRS: Glutamyl-tRNA synthetase | ATP C10H12N5O13P3 + L-Glutamate + TRNA (Glu) → Diphosphate + AMP C10H12N5O7P + L-Glutamyl-tRNA(Glu) | cytosol | 6.1.1, 6.1.1.17, 6.1.1.24 | SGL_RS14665 | -
GLUTRR: Glutamyl-tRNA reductase | H+ + NADPH + L-Glutamyl-tRNA(Glu) → NADP+ + TRNA (Glu) + L-Glutamate 1-semialdehyde | cytosol | 1.2.1.70 | SGL_RS07880 | -
G1SAT: Glutamate-1-semialdehyde aminotransferase | L-Glutamate 1-semialdehyde → 5-Amino-4-oxopentanoate | cytosol | 5.4.3.8 | SGL_RS13390 | -
PPBNGS: Porphobilinogen synthase | 2 5-Amino-4-oxopentanoate → 2 H2O + H+ + Porphobilinogen | cytosol | 4.2.1.24 | SGL_RS09590 | -
HMBS: Hydroxymethylbilane synthase | H2O + 4 Porphobilinogen → 4 Ammonium + Hydroxymethylbilane | cytosol | 2.5.1.61, 4.3.1.8 | SGL_RS07710 | -
UPP3S: Uroporphyrinogen-III synthase | Hydroxymethylbilane → H2O + Uroporphyrinogen III | cytosol | 4.2.1.75 | SGL_RS12770 | -
UPP3MT: Uroporphyrinogen methyltransferase | 2 S-Adenosyl-L-methionine + Uroporphyrinogen III → H+ + 2 S-Adenosyl-L-homocysteine + Dihydrosirohydrochlorin | cytosol | 2.1.1.107 | SGL_RS14480 | -
UPPDC1: Uroporphyrinogen decarboxylase (uroporphyrinogen III) | 4 H+ + Uroporphyrinogen III → 4 CO2 + Coproporphyrinogen III | cytosol | 4.1.1.37 | SGL_RS16675 | -
CPPPGO: Coproporphyrinogen oxidase (O2 required) | 2 H+ + O2 + Coproporphyrinogen III → 2 H2O + 2 CO2 + Protoporphyrinogen IX | cytosol | 1.3.3.3 | SGL_RS03345 | -
PPPGO: Protoporphyrinogen oxidase (aerobic) | 1.5 O2 + Protoporphyrinogen IX → 3 H2O + Protoporphyrin | cytosol | 1.3.3.4 | SGL_RS03055 or SGL_RS09640 | -
FCLT: Ferrochelatase | Fe2+ + Protoporphyrin → 2 H+ + Protoheme C34H30FeN4O4 | cytosol | 4.99.1.1 | SGL_RS15155 | -
HEMEOS: Heme O synthase | H2O + Protoheme C34H30FeN4O4 + Farnesyl diphosphate → Diphosphate + Heme O C49H56FeN4O5 | cytosol | 2.5.1.- | SGL_RS10195 | -
HEMEAS: Heme A synthase | H2O + Heme O C49H56FeN4O5 → 4 H+ + Heme A C49H55FeN4O6 | cytosol | 1.3 | SGL_RS10200 | -
DHFS: Dihydrofolate synthase | ATP C10H12N5O13P3 + L-Glutamate + Dihydropteroate → ADP C10H12N5O10P2 + H+ + Phosphate + 7,8-Dihydrofolate | cytosol | 6.3.2.12, 6.3.2.17 | SGL_RS08710 | -
DHFR: Dihydrofolate reductase | H+ + NADPH + 7,8-Dihydrofolate ⇌ NADP+ + 5,6,7,8-Tetrahydrofolate | cytosol | 1.5.1.3 | SGL_RS05470 | -
AOXSr: 8-amino-7-oxononanoate synthase | H+ + L-Alanine + Pimeloyl-CoA ⇌ CO2 + CoA + 8-Amino-7-oxononanoate | cytosol | 2.3.1.47 | SGL_RS14860 | -
IPDDI: Isopentenyl-diphosphate D-isomerase | Isopentenyl diphosphate ⇌ Dimethylallyl diphosphate | cytosol | 5.3.3.2 | SGL_RS11230 | -
DMATT: Dimethylallyltranstransferase | Dimethylallyl diphosphate + Isopentenyl diphosphate → Diphosphate + Geranyl diphosphate | cytosol | 2.5.1.1 | SGL_RS02445 | -
GRTT: Geranyltranstransferase | Geranyl diphosphate + Isopentenyl diphosphate → Diphosphate + Farnesyl diphosphate | cytosol | 2.5.1.10 | SGL_RS02445 | -
GTPCI: GTP cyclohydrolase I | H2O + GTP C10H12N5O14P3 → H+ + Formate + 2-Amino-4-hydroxy-6-(erythro-1,2,3-trihydroxypropyl)dihydropteridine triphosphate | cytosol | 3.5.4.16 | SGL_RS14545 | -
DNTPPA: Dihydroneopterin triphosphate pyrophosphatase | H2O + 2-Amino-4-hydroxy-6-(erythro-1,2,3-trihydroxypropyl)dihydropteridine triphosphate → H+ + Diphosphate + Dihydroneopterin monophosphate | cytosol | 3.6.1.67 | SGL_RS05605 or SGL_RS14875 or SGL_RS16030 | -
DNMPPA: Dihydroneopterin monophosphate dephosphorylase | H2O + Dihydroneopterin monophosphate → Phosphate + Dihydroneopterin | cytosol | 3.6.1, 3.6.1.- | SGL_RS05605 or SGL_RS14875 or SGL_RS16030 | -
DB4PS: 3,4-Dihydroxy-2-butanone-4-phosphate synthase | D-Ribulose 5-phosphate → H+ + 3,4-dihydroxy-2-butanone 4-phosphate + Formate | cytosol | 4.1.99.12 | SGL_RS10240 | -
RBFSa: Riboflavin synthase | 3,4-dihydroxy-2-butanone 4-phosphate + 4-(1-D-Ribitylamino)-5-aminouracil → 2 H2O + Phosphate + 6,7-Dimethyl-8-(1-D-ribityl)lumazine | cytosol | 2.5.1.78, 2.5.1.9 | SGL_RS06985 | -
RBFSb: Riboflavin synthase | 2 6,7-Dimethyl-8-(1-D-ribityl)lumazine → Riboflavin C17H20N4O6 + 4-(1-D-Ribitylamino)-5-aminouracil | cytosol | 2.5.1.9 | SGL_RS12575 | -
RBFK: Riboflavin kinase | ATP C10H12N5O13P3 + Riboflavin C17H20N4O6 → ADP C10H12N5O10P2 + H+ + FMN C17H19N4O9P | cytosol | 2.7.1.26 | SGL_RS07670 | -
FMNAT: FMN adenylyltransferase | ATP C10H12N5O13P3 + H+ + FMN C17H19N4O9P → Diphosphate + FAD | cytosol | 2.7.7.2 | SGL_RS07670 | -
ICHORS: Isochorismate synthase | Chorismate ⇌ Isochorismate | cytosol | 5.4.4.2 | SGL_RS09915 or SGL_RS14335 | -
SHCHCS2: 2-succinyl-6-hydroxy-2,4-cyclohexadiene 1-carboxylate synthase | Isochorismate + Succinate semialdehyde-thiamin diphosphate anion → Pyruvate + Thiamine diphosphate + 2-Succinyl-6-hydroxy-2,4-cyclohexadiene-1-carboxylate | cytosol | - | SGL_RS14335 | -
SUCBZS: O-succinylbenzoate-CoA synthase | 2-Succinyl-6-hydroxy-2,4-cyclohexadiene-1-carboxylate → H2O + O-Succinylbenzoate | cytosol | 4.2.1.113 | SGL_RS13720 | -
SUCBZL: O-succinylbenzoate-CoA ligase | ATP C10H12N5O13P3 + CoA + O-Succinylbenzoate → Diphosphate + AMP C10H12N5O7P + O-Succinylbenzoyl-CoA | cytosol | 6.2.1.26 | SGL_RS14105 | -
NPHS: Naphthoate synthase | O-Succinylbenzoyl-CoA → CoA + 1,4-Dihydroxy-2-naphthoate | cytosol | 4.1.3.36 | SGL_RS06810 | -
DXPS: 1-deoxy-D-xylulose 5-phosphate synthase | H+ + Pyruvate + Glyceraldehyde 3-phosphate → CO2 + 1-deoxy-D-xylulose 5-phosphate | cytosol | 2.2.1.7 | SGL_RS04515 | -
DXPRIi: 1-deoxy-D-xylulose reductoisomerase | H+ + NADPH + 1-deoxy-D-xylulose 5-phosphate → NADP+ + 2-C-methyl-D-erythritol 4-phosphate | cytosol | 1.1.1.267 | SGL_RS13380 | -
MEPCT: 2-C-methyl-D-erythritol 4-phosphate cytidylyltransferase | H+ + CTP C9H12N3O14P3 + 2-C-methyl-D-erythritol 4-phosphate → Diphosphate + 4-(cytidine 5'-diphospho)-2-C-methyl-D-erythritol | cytosol | 2.7.7.60 | SGL_RS11415 | -
CDPMEK: 4-(cytidine 5'-diphospho)-2-C-methyl-D-erythritol kinase | ATP C10H12N5O13P3 + 4-(cytidine 5'-diphospho)-2-C-methyl-D-erythritol → ADP C10H12N5O10P2 + H+ + 2-phospho-4-(cytidine 5'-diphospho)-2-C-methyl-D-erythritol | cytosol | 2.7.1.148 | SGL_RS02315 | -
MECDPS: 2-C-methyl-D-erythritol 2,4-cyclodiphosphate synthase | 2-phospho-4-(cytidine 5'-diphospho)-2-C-methyl-D-erythritol → CMP C9H12N3O8P + 2-C-methyl-D-erythritol 2,4-cyclodiphosphate | cytosol | 4.6.1.12 | SGL_RS06450 | -
PDX5PS: Pyridoxine 5'-phosphate synthase | NAD+ + 1-deoxy-D-xylulose 5-phosphate + O-Phospho-4-hydroxy-L-threonine → 2 H2O + H+ + NADH + CO2 + Phosphate + Pyridoxine 5'-phosphate | cytosol | - | SGL_RS16360 | -
OXGDC2: 2-oxoglutarate decarboxylase | H+ + 2-Oxoglutarate + Thiamine diphosphate → CO2 + Succinate semialdehyde-thiamin diphosphate anion | cytosol | 4.1.1.71 | SGL_RS14335 | -
TMPK: Thiamine-phosphate kinase | ATP C10H12N5O13P3 + Thiamin monophosphate ⇌ ADP C10H12N5O10P2 + Thiamine diphosphate | cytosol | 2.7.4.16 | SGL_RS03020 | -
NADK: NAD kinase | ATP C10H12N5O13P3 + NAD+ → ADP C10H12N5O10P2 + H+ + NADP+ | cytosol | 2.7.1.23 | SGL_RS09345 or SGL_RS12025 | -
NMNAT: Nicotinamide-nucleotide adenylyltransferase | ATP C10H12N5O13P3 + H+ + NMN C11H14N2O8P → NAD+ + Diphosphate | cytosol | 2.7.7.1, 2.7.7.18 | SGL_RS16030 | -
MOHMT: 3-methyl-2-oxobutanoate hydroxymethyltransferase | H2O + 3-Methyl-2-oxobutanoate + 5,10-Methylenetetrahydrofolate → 5,6,7,8-Tetrahydrofolate + 2-Dehydropantoate | cytosol | 2.1.2.11 | SGL_RS16615 | -
DPR: 2-dehydropantoate 2-reductase | H+ + NADPH + 2-Dehydropantoate → NADP+ + (R)-Pantoate | cytosol | 1.1.1.169 | SGL_RS17215 | -
OPHBDC: Octaprenyl-hydroxybenzoate decarboxylase | H+ + 3-Octaprenyl-4-hydroxybenzoate → CO2 + 2-Octaprenylphenol | cytosol | 4.1.1.98 | SGL_RS02795 or SGL_RS03420 | -
LTHRK: L threonine kinase | ATP C10H12N5O13P3 + L-Threonine → ADP C10H12N5O10P2 + H+ + L-Threonine O-3-phosphate | cytosol | 2.7.1.177 | SGL_RS16190 | -
THRPDC: L threonine phosphate decarboxylase | H+ + L-Threonine O-3-phosphate → CO2 + D-1-Aminopropan-2-ol O-phosphate | cytosol | 4.1.1.81 | SGL_RS06405 | -
ADCS: 4-amino-4-deoxychorismate synthase | L-Glutamine + Chorismate → L-Glutamate + 4-amino-4-deoxychorismate | cytosol | 2.6.1.85 | SGL_RS10370 | -
ADCL: 4-aminobenzoate synthase | 4-amino-4-deoxychorismate → H+ + Pyruvate + 4-Aminobenzoate | cytosol | 4.1.3.38 | SGL_RS07250 | -
TMPPP: Thiamine-phosphate diphosphorylase | H+ + 4-Methyl-5-(2-phosphoethyl)-thiazole + 2-Methyl-4-amino-5-hydroxymethylpyrimidine diphosphate → Diphosphate + Thiamin monophosphate | cytosol | 2.5.1.3 | SGL_RS03970 | -
PPCDC: Phosphopantothenoylcysteine decarboxylase | H+ + N-((R)-4-Phosphopantothenoyl)-L-cysteine → CO2 + Pantetheine 4'-phosphate | cytosol | 4.1.1.36 | SGL_RS08945 | -
PTPATi: Pantetheine-phosphate adenylyltransferase | ATP C10H12N5O13P3 + H+ + Pantetheine 4'-phosphate ⇌ Diphosphate + Dephospho-CoA | cytosol | 2.7.7.3 | SGL_RS15225 | -
DPCOAK: Dephospho-CoA kinase | ATP C10H12N5O13P3 + Dephospho-CoA → ADP C10H12N5O10P2 + H+ + CoA | cytosol | 2.7.1.24 | SGL_RS16940 | -
APRAUR: 5-amino-6-(5-phosphoribosylamino)uracil reductase | H+ + NADPH + 5-Amino-6-(5'-phosphoribosylamino)uracil → NADP+ + 5-Amino-6-(5'-phosphoribitylamino)uracil | cytosol | 1.1.1.193 | SGL_RS13965 | -
PMDPHT: Pyrimidine phosphatase | H2O + 5-Amino-6-(5'-phosphoribitylamino)uracil → Phosphate + 4-(1-D-Ribitylamino)-5-aminouracil | cytosol | 3.1.3.-, 3.1.3.104 | SGL_RS13795 | -

Genes: SGL_RS14280, SGL_RS02315, SGL_RS04385, SGL_RS14880, SGL_RS17230, SGL_RS13535, SGL_RS07055, SGL_RS15560, SGL_RS15620, SGL_RS03345, SGL_RS13380, SGL_RS04515, SGL_RS07670, SGL_RS05470, SGL_RS14860, SGL_RS05605, SGL_RS14875, SGL_RS16030, SGL_RS16940, SGL_RS17215, SGL_RS10200, SGL_RS11230, SGL_RS15155, SGL_RS12490, SGL_RS07880, SGL_RS14665, SGL_RS02445, SGL_RS06800, SGL_RS14545, SGL_RS10240, SGL_RS13390, SGL_RS10195, SGL_RS07710, SGL_RS09915, SGL_RS14335, SGL_RS09345, SGL_RS12025, SGL_RS06450, SGL_RS11415, SGL_RS08710, SGL_RS10105, SGL_RS16615, SGL_RS11305, SGL_RS06810, SGL_RS02795, SGL_RS03420, SGL_RS13795, SGL_RS09870, SGL_RS03055, SGL_RS09640, SGL_RS16360, SGL_RS16190, SGL_RS13720, SGL_RS03020, SGL_RS15225, SGL_RS17340, SGL_RS06985, SGL_RS12575, SGL_RS06405, SGL_RS14105, SGL_RS10370, SGL_RS07250, SGL_RS03970, SGL_RS14480, SGL_RS12770, SGL_RS16675, SGL_RS09590, SGL_RS08945, SGL_RS13965